Pentose phosphate pathway in Listeria grayi DSM 20601
Subsystem of Listeria_grayi_DSM_20601 (opencobra/cobratoolbox), a genome-scale metabolic model of Listeria grayi DSM 20601. It holds 21 reactions and 21 genes.

reaction | equation | compartment | EC | gene rule | PMID
Deoxyribokinase | ATP + 2-deoxy-D-ribose -> 2-deoxy-D-ribose 5-phosphate(2-) + ADP + proton | cytosol | 2.7.1.15 | 525367.9.peg.37 | -
2-Deoxy-D-ribose-5-phosphate acetaldehyde-lyase | 2-deoxy-D-ribose 5-phosphate(2-) <-> acetaldehyde + Glyceraldehyde 3-phosphate | cytosol | - | 525367.9.peg.1421 or 525367.9.peg.2284 | -
2-dehydro-3-deoxy-D-gluconate-6-phosphate | 2-Dehydro-3-deoxy-D-gluconate 6-phosphate <-> Glyceraldehyde 3-phosphate + pyruvate | cytosol | - | 525367.9.peg.1303 | -
Transaldolase | Glyceraldehyde 3-phosphate + Sedoheptulose 7-phosphate <-> D-Erythrose 4-phosphate + D-Fructose 6-phosphate | cytosol | 2.2.1.2 | 525367.9.peg.1898 | -
Sedoheptulose 1,7-bisphosphate D-glyceraldehyde-3-phosphate-lyase | Sedoheptulose 1,7-bisphosphate <-> Dihydroxyacetone phosphate + D-Erythrose 4-phosphate | cytosol | 4.1.2, 4.1.2.13 | 525367.9.peg.2161 | -
Transketolase | D-Erythrose 4-phosphate + D-xylulose 5-phosphate(2-) <-> D-Fructose 6-phosphate + Glyceraldehyde 3-phosphate | cytosol | 2.2.1.1 | 525367.9.peg.214 or (525367.9.peg.2291 and 525367.9.peg.2292) | -
Transketolase | alpha-D-Ribose 5-phosphate + D-xylulose 5-phosphate(2-) <-> Glyceraldehyde 3-phosphate + Sedoheptulose 7-phosphate | cytosol | 2.2.1.1 | 525367.9.peg.214 or (525367.9.peg.2291 and 525367.9.peg.2292) | -
ATPSedoheptulose 7-phosphate 1-phosphotransferase | ATP + Sedoheptulose 7-phosphate -> ADP + proton + Sedoheptulose 1,7-bisphosphate | cytosol | 2.7.1, 2.7.1.11 | 525367.9.peg.315 | -
2-Deoxy-D-Ribose 1-Phosphate 1, 5-Phosphomutase Ec:5.4.2.7 | 2-Deoxy-D-ribose 1-phosphate <-> 2-deoxy-D-ribose 5-phosphate(2-) | cytosol | - | 525367.9.peg.1423 | -
beta-D-Glucose-6-phosphateNADP+ 1-oxoreductase | beta-D-glucose 6-phosphate + Nicotinamide adenine dinucleotide phosphate <-> 6-phospho-D-glucono-1,5-lactone + proton + Nicotinamide adenine dinucleotide phosphate - reduced | cytosol | 1.1.1.363, 1.1.1.49 | 525367.9.peg.1677 | -
Glucose 6-Phosphate Dehydrogenase | D-Glucose 6-phosphate + Nicotinamide adenine dinucleotide phosphate <-> 6-phospho-D-glucono-1,5-lactone + proton + Nicotinamide adenine dinucleotide phosphate - reduced | cytosol | 1.1.1.363, 1.1.1.49 | 525367.9.peg.1677 | -
6-Phosphogluconolactonase | 6-phospho-D-glucono-1,5-lactone + Water -> 6-Phospho-D-gluconate + proton | cytosol | 3.1.1.31 | 525367.9.peg.1478 | -
Phosphogluconate Dehydrogenase | 6-Phospho-D-gluconate + Nicotinamide adenine dinucleotide phosphate -> carbon dioxide + Nicotinamide adenine dinucleotide phosphate - reduced + D-ribulose 5-phosphate(2-) | cytosol | 1.1.1.351, 1.1.1.44 | 525367.9.peg.529 | -
Ribulose 5-Phosphate 3-Epimerase | D-ribulose 5-phosphate(2-) <-> D-xylulose 5-phosphate(2-) | cytosol | 5.1.3.1 | 525367.9.peg.1080 | -
D-Xylulose 5-phosphate D-glyceraldehyde-3-phosphate-lyase | hydrogenphosphate + D-xylulose 5-phosphate(2-) -> Acetyl phosphate + Glyceraldehyde 3-phosphate + Water | cytosol | - | 525367.9.peg.1240 | -
Ribose-5-Phosphate Isomerase | alpha-D-Ribose 5-phosphate <-> D-ribulose 5-phosphate(2-) | cytosol | 5.3.1.6 | 525367.9.peg.982 | -
gluconokinase | ATP + D-gluconate -> 6-Phospho-D-gluconate + ADP + proton | cytosol | 2.7.1.12 | 525367.9.peg.1879 | -
Phosphopentomutase | alpha-D-Ribose 1-phosphate <-> alpha-D-Ribose 5-phosphate | cytosol | 5.4.2, 5.4.2.2, 5.4.2.7 | 525367.9.peg.1423 | -
Phosphoribosylpyrophosphate Synthetase | ATP + alpha-D-Ribose 5-phosphate <-> AMP + proton + 5-Phospho-alpha-D-ribose 1-diphosphate | cytosol | 2.7.6.1 | 525367.9.peg.1467 or 525367.9.peg.2110 | -
Ribokinase | ATP + D-ribose -> ADP + proton + alpha-D-Ribose 5-phosphate | cytosol | 2.7.1.15 | 525367.9.peg.37 | -
Xylulokinase | ATP + D-xylulose -> ADP + proton + D-xylulose 5-phosphate(2-) | cytosol | 2.7.1.17 | 525367.9.peg.1152 | -

Genes: 525367.9.peg.37, 525367.9.peg.1421, 525367.9.peg.2284, 525367.9.peg.1303, 525367.9.peg.2161, 525367.9.peg.1677, 525367.9.peg.529, 525367.9.peg.1879, 525367.9.peg.315, 525367.9.peg.1478, 525367.9.peg.1423, 525367.9.peg.1467, 525367.9.peg.2110, 525367.9.peg.1080, 525367.9.peg.982, 525367.9.peg.1898, 525367.9.peg.214, 525367.9.peg.2291, 525367.9.peg.2292, 525367.9.peg.1240, 525367.9.peg.1152